Path2Models BMID000000140856: Naphthalene degradation
Organism: Shewanella baltica (strain OS195)
2 reactions and 3 genes.
The model assigns no subsystems; reactions are grouped by the KEGG pathway of their KEGG reaction, so a group may be only a fragment of its pathway. Arrows are two-way because the pipeline did not curate directions.

1. 1-hydroxymethylnaphthalene:NAD+ oxidoreductase, EC 1.1.1.1
   H(+) + NADH(2-) + 1-naphthaldehyde <=> (1-naphthyl)methanol + NAD(+)  (intracellular)
   Genes: Sbal195_1348 or Sbal195_1955 or Sbal195_2526

2. (2-naphthyl)methanol:NAD+ oxidoreductase, EC 1.1.1.1, 1.1.1.90
   H(+) + NADH(2-) + 2-naphthaldehyde <=> (2-naphthyl)methanol + NAD(+)  (intracellular)
   Genes: Sbal195_1348 or Sbal195_1955 or Sbal195_2526

Genes: Sbal195_1348, Sbal195_1955, Sbal195_2526